One subsystem of 1496.5998.PATRIC.KEGGprot.bhi (csbl/cdifficile_diet_interactions), a genome-scale metabolic model of an organism or community that the file does not name: 23 reactions and 46 genes.
The model file names no subsystems; reactions are grouped by the subsystem or pathway that their identifiers have in BiGG, VMH, KEGG or MetaCyc, so a group may be only a fragment of its pathway.
Gene identifiers with a prefix, such as pdc:CDIF630_03092, appear to be sequence matches in KEGG and can belong to other species.

reaction | equation | compartment | EC | gene rule | PMID
L-erythro-4-Hydroxyglutamate:2-oxoglutarate aminotransferase | (2S,4R)-2-amino-4-hydroxypentanedioate + 2-Oxoglutarate <-> (2R)-2-hydroxy-4-oxopentanedioate + L-Glutamate | cytosol | 2.6.1.1, 2.6.1.23 | pdc:CDIF630_03092 or cdf:CD630_13390 or cdf:CD630_01070 | -
2-N-acetyl-L-ornithine:L-glutamate N-acetyltransferase | N-Acetylornithine + L-Glutamate <-> Ornithine + N-Acetyl-L-glutamate | cytosol | 2.3.1.35 | cdf:CD630_20330 | -
L-Ornithine Ammonia-Lyase (Cyclizing; L-Proline-Forming) | Ornithine -> L-Proline + NH3 | cytosol | 4.3.1.12 | cdf:CD630_05440 | -
1-pyrroline-5-carboxylate reductase | L-Proline + NADP <-> 1-Pyrroline-5-carboxylate + NADPH + 2 H+ | cytosol | 1.5.1.2 | tphg:FUT81_06700 or cdf:CD630_32810 or cdf:CD630_14950 or fpla:A4U99_07255 | -
1-pyrroline-5-carboxylate reductase | NAD + L-Proline <-> NADH + 2 H+ + 1-Pyrroline-5-carboxylate | cytosol | 1.5.1.2 | tphg:FUT81_06700 or cdf:CD630_32810 or cdf:CD630_14950 or fpla:A4U99_07255 | -
Proline Racemase | L-Proline -> D-Proline | cytosol | 5.1.1.4 | cdf:CD630_32370 or apra:G3A50_21160 | -
5-Aminopentanoate:lipoate oxidoreductase (cyclizing) | (R)-Lipoic acid + 5-Aminopentanoate <-> D-Proline + Dihydrolipoate | cytosol | 1.21.4.1 | cdf:CD630_32440 or cdf:CD630_04420 or toc:Toce_1679 or toc:Toce_1683 or cdf:CD630_32410 or deu:DBW_0111 or btp:D805_1400 or aft:BBF96_15365 or ccha:ELD05_12230 | -
Carbamoyl-phosphate:L-ornithine carbamoyltransferase | Ornithine + Carbamoylphosphate -> Citrulline + Phosphate + H+ | cytosol | 2.1.3.3 | csci:HDCHBGLK_00892 or cdf:CD630_20300 | -
N-acetyl-L-citrulline amidohydrolase | N-Acetyl-L-citrulline + H2O <-> Acetate + Citrulline | cytosol | 3.5.1.16 | cdc:CD196_0319 or nth:Nther_1854 | -
2-N-acetyl-L-ornithine amidohydrolase | H2O + N-Acetylornithine <-> Acetate + Ornithine | cytosol | 3.5.1.14, 3.5.1.16 | cdc:CD196_0319 or nth:Nther_1854 | -
Ornithine Decarboxylase | Ornithine + H+ -> CO2 + Putrescine | cytosol | 4.1.1.17 | nsh:GXM_10276 | -
Acetyl-Coa:Putrescine N-Acetyltransferase | Putrescine + Acetyl-CoA -> N-Acetylputrescine + CoA + H+ | cytosol | 2.3.1.57 | erd:G7062_03840 or fno:Fnod_1206 or cdf:CD630_12120 or bmyc:DJ92_5606 or cad:Curi_c28520 | -
Amino-Acid N-Acetyltransferase | Acetyl-CoA + L-Glutamate -> CoA + H+ + N-Acetyl-L-glutamate | cytosol | 2.3.1.1 | cdf:CD630_20330 or dsy:DSY1415 or psyt:DSAG12_03930 or mfz:AOB57_009545 | -
Urea-1-carboxylate amidohydrolase | Allophanate + H2O + 3 H+ -> 2 CO2 + 2 NH3 | cytosol | 3.5.1.54 | ndp:E2C04_14660 or rle:pRL100433 | -
rxn05124 | gamma-L-Glutamylputrescine + H2O + O2 -> gamma-glutamyl-gamma-butyraldehyde + NH3 + H2O2 | cytosol | 1.4.3.-, 1.4.3.M3 | bcoh:BC6307_06830 or btt:HD73_0482 | -
Creatinine amidohydrolase | Creatinine + H2O <-> Creatine | cytosol | 3.5.2.10 | crs:FQB35_12790 | -
4-Guanidinobutanamide amidohydrolase | 4-Guanidinobutanamide + H2O -> 4-Guanidinobutanoate + NH3 | cytosol | 3.5.1.4 | vei:Veis_0353 or fbt:D770_25305 or lagg:B0E33_10030 | -
Creatinine iminohydrolase | H2O + H+ + Creatinine <-> N-Methylhydantoin + NH3 | cytosol | 3.5.4.1, 3.5.4.21 | loki:Lokiarch_40350 | -
N-Methylimidazolidine-2,4-dione amidohydrolase (ATP-hydrolysing) | N-Methylhydantoin + 2 H2O + ATP -> N-Carbamoylsarcosine + ADP + Phosphate + 2 H+ | cytosol | 3.5.2.14 | erf:FIU90_14340 | -
N4-Acetylaminobutanal:NAD+ oxidoreductase | N4-Acetylaminobutanal + H2O + NAD <-> 4-Acetamidobutanoate + NADH + 2 H+ | cytosol | 1.2.1.3 | cdf:CD630_22060 | -
4-Aminobutyraldehyde:NAD+ oxidoreductase | 4-Aminobutanal + H2O + NADP <-> GABA + NADPH + 2 H+ | cytosol | 1.2.1.3 | cdf:CD630_22060 | -
Atp:L-Arginine Nomega-Phosphotransferase | L-Arginine + ATP <-> Phosphoarginine + ADP + H+ | cytosol | 2.7.3.3 | nsa:Nitsa_0767 | -
Agmatinase | Agmatine + H2O -> Urea + Putrescine | cytosol | 3.5.3.11 | cdf:CD630_08910 | -

Subsystem: Arginine and proline metabolism